# D-Amino acid metabolism - Bacillus sp. ABP14
KEGG pathway baap00470
Organism: Bacillus sp. ABP14 (Prokaryotes > Bacteria > Bacilli > Bacillus)
Derived from the reference map by orthology, which does not show that the pathway is active here.
Only part of this genome's gene assignments is listed here.
Class: Metabolism > Metabolism of other amino acids

## Reactions
- D-Ornithine <=> 5-Amino-2-oxopentanoic acid. D-Ornithine + 2-Oxo acid <=> 5-Amino-2-oxopentanoic acid + D-Amino acid (R02459, EC 2.6.1.21). Catalysed by D-alanine transaminase: BGI23_10885.
- D-Arginine <=> 5-Guanidino-2-oxopentanoate. D-Arginine + 2-Oxo acid <=> 5-Guanidino-2-oxopentanoate + D-Amino acid (R02924, EC 2.6.1.21). Catalysed by D-alanine transaminase: BGI23_10885.
- L-Alanine <=> D-Alanine (R00401, EC 5.1.1.1). Catalysed by alanine racemase: BGI23_10140.
- D-Alanine <=> Pyruvate. D-Alanine + 2-Oxoglutarate <=> Pyruvate + D-Glutamate (R01148, EC 2.6.1.21). Catalysed by D-alanine transaminase: BGI23_10885.
- D-Alanine <=> Pyruvate. D-Amino acid + Pyruvate <=> 2-Oxo acid + D-Alanine (R01344, EC 2.6.1.21). Catalysed by D-alanine transaminase: BGI23_10885.
- D-Alanine => O-D-Alanyl-poly(ribitol phosphate). ATP + D-Alanine + Poly(ribitol phosphate) <=> AMP + Diphosphate + O-D-Alanyl-poly(ribitol phosphate) (R02718, EC 6.1.1.13). Catalysed by D-alanine--poly(phosphoribitol) ligase subunit 2: BGI23_06955.
- D-Glutamate => UDP-N-acetylmuramoyl-L-alanyl-D-glutamate. ATP + UDP-N-acetylmuramoyl-L-alanine + D-Glutamate <=> ADP + Orthophosphate + UDP-N-acetylmuramoyl-L-alanyl-D-glutamate (R02783, EC 6.3.2.9). Catalysed by UDP-N-acetylmuramoylalanine--D-glutamate ligase: murD (BGI23_18745).
- L-Glutamate <=> D-Glutamate (R00260, EC 5.1.1.3). Catalysed by glutamate racemase: BGI23_21695.
- D-Phenylalanine <=> Phenylpyruvate. D-Phenylalanine + 2-Oxoglutarate <=> Phenylpyruvate + D-Glutamate (R01582, EC 2.6.1.21). Catalysed by D-alanine transaminase: BGI23_10885.
- meso-2,6-Diaminoheptanedioate => L-Lysine. meso-2,6-Diaminoheptanedioate <=> L-Lysine + CO2 (R00451, EC 4.1.1.20). Catalysed by diaminopimelate decarboxylase: BGI23_07210.
- D-Lysine => 6-Amino-2-oxohexanoate. D-Lysine + 2-Oxo acid <=> 6-Amino-2-oxohexanoate + D-Amino acid (R02851, EC 2.6.1.21). Catalysed by D-alanine transaminase: BGI23_10885.
